One subsystem of 1631871.0 (lanl/friendlyNets), a genome-scale metabolic model of Weissella thailandensis: 6 reactions and 7 genes.
The model file names no subsystems; reactions are grouped by the subsystem or pathway that their identifiers have in BiGG, VMH, KEGG or MetaCyc, so a group may be only a fragment of its pathway.

1. dTTP:alpha-D-glucose-1-phosphate thymidylyltransferase, EC 2.7.7.24
   Glucose-1-phosphate + TTP => PPi + dTDPglucose  (cytosol)
   Genes: WP_075269596.1

2. dTDPglucose 4,6-hydro-lyase, EC 4.2.1.46
   dTDPglucose => H2O + dTDP-4-oxo-6-deoxy-D-glucose  (cytosol)
   Genes: WP_075269598.1 or WP_075268916.1

3. dTDP-4-dehydro-6-deoxy-D-glucose 3,5-epimerase, EC 5.1.3.13
   dTDP-4-oxo-6-deoxy-D-glucose <=> dTDP-4-oxo-L-rhamnose  (cytosol)
   Genes: WP_075269597.1

4. dTDP-6-deoxy-L-mannose:NADP+ 4-oxidoreductase, EC 1.1.1.133
   dTDP-rhamnose + NADP <=> NADPH + H+ + dTDP-4-oxo-L-rhamnose  (cytosol)
   Genes: WP_075269599.1

5. 1D-myo-Inositol 3-phosphate phosphohydrolase, EC 3.1.3.25
   Inositol 3-phosphate + H2O => Phosphate + L-Inositol  (cytosol)
   Genes: WP_075269818.1

6. ATP:D-glucose 6-phosphotransferase, EC 2.7.1.1, 2.7.1.2
   ATP + D-Glucose => ADP + H+ + D-glucose-6-phosphate  (cytosol)
   Genes: WP_075270176.1

Subsystem: Streptomycin biosynthesis